2702.501 (emmamglass/bacterialvaginosis_interactions): genome-scale metabolic model of Gardnerella vaginalis
File 2702.501.sbml in the GitHub repository emmamglass/bacterialvaginosis_interactions.

The model has 751 reactions, 799 metabolites and 361 genes. Metabolites by compartment: cytosol 698, extracellular 101.
The model file names no subsystems; reactions are grouped by the subsystem or pathway that their identifiers have in BiGG, VMH, KEGG or MetaCyc, so a group may be only a fragment of its pathway.

Subsystems (reactions, genes):
- Exchange and demand reactions: 102, 0
- Reactions with no subsystem: 95, 38
- Transport: 63, 0
- Purine metabolism: 60, 48
- Pyrimidine metabolism: 34, 34
- Fatty acid biosynthesis: 33, 5
- Glycolysis / Gluconeogenesis: 17, 21
- Cysteine and methionine metabolism: 17, 15
- Phenylalanine, tyrosine and tryptophan biosynthesis: 14, 13
- One carbon pool by folate: 14, 9
- Pentose phosphate pathway: 13, 17
- Arginine and proline metabolism: 13, 11
- Starch and sucrose metabolism: 12, 13
- Glycine, serine and threonine metabolism: 11, 11
- Amino sugar and nucleotide sugar metabolism: 11, 11
- Alanine, aspartate and glutamate metabolism: 11, 15
- Porphyrin and chlorophyll metabolism: 11, 11
- Pantothenate and CoA biosynthesis: 10, 6
- Nicotinate and nicotinamide metabolism: 10, 10
- Terpenoid backbone biosynthesis: 9, 6
- Peptidoglycan biosynthesis: 8, 7
- Thiamine metabolism: 7, 5
- Glycerophospholipid metabolism: 7, 6
- Drug metabolism - other enzymes: 6, 6
- Phenylalanine metabolism: 6, 8
- Sphingolipid metabolism: 6, 4
- Glycerolipid metabolism: 5, 7
- Tyrosine metabolism: 5, 4
- Fructose and mannose metabolism: 5, 5
- Propanoate metabolism: 4, 4
- Folate biosynthesis: 4, 3
- Pyruvate metabolism: 4, 4
- Riboflavin metabolism: 4, 3
- Lysine biosynthesis: 4, 7
- Valine, leucine and isoleucine degradation: 4, 3
- Selenocompound metabolism: 4, 10
- Galactose metabolism: 4, 7
- Taurine and hypotaurine metabolism: 3, 2
- Valine, leucine and isoleucine biosynthesis: 3, 3
- Aminobenzoate degradation: 3, 3
- Streptomycin biosynthesis: 3, 3
- D-Glutamine and D-glutamate metabolism: 3, 4
- Glutathione metabolism: 3, 2
- Glyoxylate and dicarboxylate metabolism: 3, 3
- Carbon fixation in photosynthetic organisms: 3, 4
- Methane metabolism: 3, 3
- Vitamin B6 metabolism: 3, 2
- Citrate cycle (TCA cycle): 3, 4
- Aminoacyl-tRNA biosynthesis: 2, 5
- Biotin metabolism: 2, 2
- D-Alanine metabolism: 2, 6
- Ubiquinone and other terpenoid-quinone biosynthesis: 2, 3
- Inositol phosphate metabolism: 2, 1
- Nitrogen metabolism: 2, 4
- Cyanoamino acid metabolism: 2, 1
- Pentose and glucuronate interconversions: 2, 2
- molybdenum cofactor biosynthesis: 2, 3
- Fatty Acid Degradation: 2, 2
- Chloroalkane and chloroalkene degradation: 2, 1
- Naphthalene degradation: 2, 1
- Butanoate metabolism: 2, 2
- archaetidylserine and archaetidylethanolamine biosynthesis: 2, 0
- hypotaurine degradation: 2, 0
- Carotenoid biosynthesis: 2, 0
- pyoverdine I biosynthesis: 2, 0
- enterobacterial common antigen biosynthesis: 1, 1
- Butirosin and neomycin biosynthesis: 1, 1
- Ascorbate and aldarate metabolism: 1, 4
- Sulfur metabolism: 1, 1
- N-Glycan biosynthesis: 1, 1
- Glycosphingolipid biosynthesis - ganglio series: 1, 1
- superpathway of seleno-compound metabolism: 1, 2
- Biosynthesis of ansamycins: 1, 2
- Styrene degradation: 1, 2
- Tryptophan metabolism: 1, 2
- Phenylpropanoid biosynthesis: 1, 1
- Limonene and pinene degradation: 1, 1
- Caprolactam degradation: 1, 1
- lactose degradation II: 1, 2
- glycerol degradation V: 1, 1
- Fatty acid elongation: 1, 1
- Chlorocyclohexane and chlorobenzene degradation: 1, 1
- Histidine metabolism: 1, 1
- cyanate degradation: 1, 1
- Benzoate degradation: 1, 1
- Synthesis and degradation of ketone bodies: 1, 1
- Steroid hormone biosynthesis: 1, 1
- cellulose degradation I (cellulosome): 1, 0
- phosphopantothenate biosynthesis III (archaebacteria): 1, 0
- indole-3-acetate degradation: 1, 0
- superpathway of ergosterol biosynthesis I: 1, 0
- beta-Alanine metabolism: 1, 0
- L-methionine biosynthesis IV (archaea): 1, 0
- superpathway of phospholipid biosynthesis I (bacteria): 1, 0
- L-proline biosynthesis II (from arginine): 1, 0
- poly(ribitol phosphate) wall teichoic acid biosynthesis I (B. subtilis): 1, 0
- assimilatory sulfate reduction II: 1, 0
- iron reduction and absorption: 1, 0
- nitrite-dependent anaerobic methane oxidation: 1, 0
- hydrogen production I: 1, 0
- nitrogen fixation II (flavodoxin): 1, 0
- nitrogen fixation I (ferredoxin): 1, 0

Biomass reaction Biomass Reaction: 0.4 Protein biosynthesis + 0.15 RNA transcription + 0.05 DNA replication + 0.05 Lipid + 0.2 Cell Wall polymer + 0.2 Cofactor Pool + 20 H2O + 20 ATP => Biomass + 20 ADP + 20 Phosphate